# Sulfur cycle - Culex quinquefasciatus (southern house mosquito)
KEGG pathway cqu01320
Organism: Culex quinquefasciatus (southern house mosquito) (Eukaryotes > Animals > Insects > Diptera)
Genes are placed on KEGG's reference pathway by orthology. The organism may not use every step.
Class: Pathway map

## Reactions
- Sulfate => Adenylyl sulfate. ATP + Sulfate <=> Diphosphate + Adenylyl sulfate (R00529, EC 2.7.7.4). Catalysed by 3'-phosphoadenosine 5'-phosphosulfate synthase: CpipJ_CPIJ006069.
- Adenylyl sulfate => 3'-Phosphoadenylyl sulfate. ATP + Adenylyl sulfate <=> ADP + 3'-Phosphoadenylyl sulfate (R00509, EC 2.7.1.25). Catalysed by 3'-phosphoadenosine 5'-phosphosulfate synthase: CpipJ_CPIJ006069.
